Path2Models BMID000000142554: Fatty acid degradation
Organism: Chroococcidiopsis thermalis PCC 7203
16 reactions and 7 genes.
The model assigns no subsystems; reactions are grouped by the KEGG pathway of their KEGG reaction, so a group may be only a fragment of its pathway. Arrows are two-way because the pipeline did not curate directions.

- H(+) + palmitoyl-CoA + FAD <=> H(+) + FADH2 + (E)-hexadec-2-enoyl-CoA in the intracellular. Palmitoyl-CoA:oxygen 2-oxidoreductase (EC 1.3.3.6, 1.3.8.7, 1.3.8.8, 1.3.8.9, 1.3.99.-, 1.3.99.13, 1.3.99.3), encoded by Chro_2911.
- H(+) + myristoyl-CoA(4-) + FAD <=> H(+) + FADH2 + trans-tetradec-2-enoyl-CoA in the intracellular. Tetradecanoyl-CoA:(acceptor) 2,3-oxidoreductase (EC 1.3.3.6, 1.3.8.7, 1.3.8.8, 1.3.8.9, 1.3.99.-, 1.3.99.13, 1.3.99.3), encoded by Chro_2911.
- H(+) + lauroyl-CoA(4-) + FAD <=> H(+) + FADH2 + trans-dodec-2-enoyl-CoA(4-) in the intracellular. Lauroyl-CoA:(acceptor) 2,3-oxidoreductase (EC 1.3.3.6, 1.3.8.7, 1.3.8.8, 1.3.99.-, 1.3.99.13, 1.3.99.3), encoded by Chro_2911.
- H(+) + FADH2 + trans-dec-2-enoyl-CoA <=> H(+) + decanoyl-CoA + FAD in the intracellular. Decanoyl-CoA:(acceptor) 2,3-oxidoreductase (EC 1.3.3.6, 1.3.8.7, 1.3.8.8, 1.3.99.-, 1.3.99.13, 1.3.99.3), encoded by Chro_2911.
- H(+) + octanoyl-CoA(4-) + FAD <=> H(+) + FADH2 + trans-oct-2-enoyl-CoA in the intracellular. Octanoyl-CoA:oxygen 2-oxidoreductase (EC 1.3.3.6, 1.3.8.7, 1.3.8.8, 1.3.99.-, 1.3.99.13, 1.3.99.3), encoded by Chro_2911.
- H(+) + FADH2 + trans-hex-2-enoyl-CoA <=> H(+) + hexanoyl-CoA + FAD in the intracellular. Hexanoyl-CoA:(acceptor) 2,3-oxidoreductase (EC 1.3.3.6, 1.3.8.1, 1.3.8.7, 1.3.8.8, 1.3.99.-, 1.3.99.13, 1.3.99.2, 1.3.99.3), encoded by Chro_2911.
- H(+) + crotonoyl-CoA(4-) + FADH2 <=> H(+) + butanoyl-CoA + FAD in the intracellular. Butanoyl-CoA:oxygen 2-oxidoreductase (EC 1.3.3.6, 1.3.8.1, 1.3.8.7, 1.3.99.-, 1.3.99.2, 1.3.99.3), encoded by Chro_2911.
- H(+) + NADH(2-) + acetoacetyl-CoA(4-) <=> (S)-3-hydroxybutanoyl-CoA(4-) + NAD(+) in the intracellular. (S)-3-Hydroxybutanoyl-CoA:NAD+ oxidoreductase (EC 1.1.1.157, 1.1.1.211, 1.1.1.35), encoded by Chro_2913.
- H(+) + NADH(2-) + 3-oxohexanoyl-CoA <=> (S)-3-hydroxyhexanoyl-CoA + NAD(+) in the intracellular. (S)-hydroxyhexanoyl-CoA:NAD+ oxidoreductase (EC 1.1.1.211, 1.1.1.35), encoded by Chro_2913.
- H(+) + NADH(2-) + 3-oxooctanoyl-CoA <=> (S)-3-hydroxyoctanoyl-CoA + NAD(+) in the intracellular. (S)-hydroxyoctanoyl-CoA:NAD+ oxidoreductase (EC 1.1.1.211, 1.1.1.35), encoded by Chro_2913.
- H(+) + NADH(2-) + 3-oxodecanoyl-CoA <=> (S)-3-hydroxydecanoyl-CoA + NAD(+) in the intracellular. (S)-hydroxydecanoyl-CoA:NAD+ oxidoreductase (EC 1.1.1.211, 1.1.1.35), encoded by Chro_2913.
- H(+) + NADH(2-) + 3-oxolauroyl-CoA <=> (S)-3-hydroxylauroyl-CoA + NAD(+) in the intracellular. (S)-3-hydroxydodecanoyl-CoA:NAD+ oxidoreductase (EC 1.1.1.211, 1.1.1.35), encoded by Chro_2913.
- H(+) + NADH(2-) + aldehyde <=> NAD(+) + a primary alcohol in the intracellular. primary_alcohol:NAD+ oxidoreductase (EC 1.1.1.1, 1.1.1.71), encoded by Chro_1599 or Chro_2082.
- H(+) + NADH(2-) + 3-oxotetradecanoyl-CoA <=> (S)-3-hydroxytetradecanoyl-CoA + NAD(+) in the intracellular. (S)-3-Hydroxytetradecanoyl-CoA:NAD+ oxidoreductase (EC 1.1.1.211, 1.1.1.35), encoded by Chro_2913.
- H(+) + NADH(2-) + 3-oxopalmitoyl-CoA(4-) <=> NAD(+) + (S)-3-hydroxypalmitoyl-CoA in the intracellular. (S)-3-Hydroxyhexadecanoyl-CoA:NAD+ oxidoreductase (EC 1.1.1.211, 1.1.1.35), encoded by Chro_2913.
- diphosphate(3-) + AMP + palmitoyl-CoA <=> palmitate + CoA + ATP in the intracellular. Palmitate:CoA ligase (AMP-forming) (EC 6.2.1.12, 6.2.1.3), encoded by Chro_0711 or Chro_1976 or Chro_2914.